methionine synthesis, threonine synthesis in Arabidopsis thaliana
Subsystem of Arnold2014_fum2_Cntl_Loopless_Cyclic_D0 (HAHerrmann/FluxSamplingCol0Fum2), a genome-scale metabolic model of Arabidopsis thaliana. It holds 3 reactions and 4 genes.

reaction | equation | compartment | EC | gene rule | PMID
HSerDHNADP_h: H-Ser dehydrogenase | H+, proton + NADPH + Aspartate 4-semialdehyde -> NADP+ + Homoserine | chloroplast | 1.1.1.3 | 4*(AK-HSDH I [AT1G31230] AK-HSDH II [AT4G19710]) | - Closed in the default model.
HSerK_h: H-Ser kinase | ATP + Homoserine -> H+, proton + ADP + O-Phosphohomoserine | chloroplast | 2.7.1.39 | HSK [AT2G17265] | - Closed in the default model.
HSerDHNAD_h: H-Ser dehydrogenase | NADH + H+, proton + Aspartate 4-semialdehyde -> Homoserine + NAD+ | chloroplast | 1.1.1.3 | 4*(AK-HSDH I [AT1G31230] AK-HSDH II [AT4G19710]) | - Closed in the default model.